Organism: Escherichia coli (strain SMS-3-5 / SECEC)
Category: Metabolite Pathway / Metabolic
Propagated by homology from SMP0631157

## Summary
Phospholipids are membrane components in E. coli. The major phospholipids of E. coli are phosphatidylethanolamine, phosphatidylglycerol, and cardiolipin. All phospholipids contain sn-glycerol-3-phosphate esterified with fatty acids at the sn-1 and sn-2 positions. The reaction starts from a glycerone phosphate (dihydroxyacetone phosphate) produced in glycolysis. The glycerone phosphate is transformed into an sn-glycerol 3-phosphate (glycerol 3 phosphate) by NADPH-driven glycerol-3-phosphate dehydrogenase. sn-Glycerol 3-phosphate is transformed to a 1-acyl-sn-glycerol 3-phosphate (lysophosphatidic acid). This can be achieved by an sn-glycerol-3-phosphate acyltransferase that interacts either with a long-chain acyl-CoA or with an acyl-[acp]. The 1-acyl-sn-glycerol 3-phosphate is transformed into a 1,2-diacyl-sn-glycerol 3-phosphate (phosphatidic acid) through a 1-acylglycerol-3-phosphate O-acyltransferase. This compound is then converted into a CPD-diacylglycerol through a CTP phosphatidate cytididyltransferase. CPD-diacylglycerol can be transformed either into an L-1-phosphatidylserine or an L-1-phosphatidylglycerol-phosphate through a phosphatidylserine synthase or a phosphatidylglycerophosphate synthase, respectively. The L-1-phosphatidylserine transforms into L-1-phosphatidylethanolamine through a phosphatidylserine decarboxylase. On the other hand, L-1-phosphatidylglycerol-phosphate gets transformed into an L-1-phosphatidyl-glycerol through a phosphatidylglycerophosphatase. These 2 products combine to produce a cardiolipin and an ethanolamine. The L-1 phosphatidyl-glycerol can also interact with cardiolipin synthase resulting in a glycerol and a cardiolipin.

## References
PMID 18708504

Pathway: Cardiolipin Biosynthesis CL(16:1(9Z)/17:0/16:1(9Z)/17:0) (SMP0668802)